Valine, leucine, and isoleucine metabolism in Campylobacter jejuni subsp jejuni 04199
Subsystem of AGORA2 Campylobacter jejuni subsp jejuni 04199, a genome-scale metabolic model of Campylobacter jejuni subsp jejuni 04199, version 2.01. It holds 24 reactions and 16 genes.

1. dihydroxy-acid dehydratase (2,3-dihydroxy-3-methylbutanoate), EC 4.2.1.9
   (R)-2,3-Dihydroxy-3-methylbutanoate -> 3-methyl-2-oxobutanoate + H2O  (cytosol)
   Genes: 1111076.3.801.peg
   MetaNetX MNXR68691

2. 3-methyl-2-oxobutanoate synthase, EC 2.3.3.13, 4.1.3.12
   3-Carboxy-3-hydroxy-4-methylpentanoate + CoA + H+ <-> 3-methyl-2-oxobutanoate + Acetyl-CoA + H2O  (cytosol)
   Genes: 1111076.3.778.peg
   MetaNetX MNXR3135

3. Valine Transaminase, EC 2.6.1.42, 2.6.1.6
   2-Oxoglutarate + L-valine <-> 3-methyl-2-oxobutanoate + L-glutamate  (cytosol)
   Genes: 1111076.3.1059_18.peg
   KEGG R01214; MetaNetX MNXR96230

4. Isoleucine Transaminase, EC 2.6.1.42
   2-Oxoglutarate + L-isoleucine <-> 3-methyl-2-oxopentanoate + L-glutamate  (cytosol)
   Genes: 1111076.3.1059_18.peg
   Rhea 24804; KEGG R02199; MetaNetX MNXR96228

5. 2-oxoisovalerate dehydrogenase (acylating; 3-methyl-2-oxopentanoate), EC 1.2.1.25
   3-methyl-2-oxopentanoate + CoA + NAD+ -> 2-methylbutanoyl-CoA(4-) + CO2 + NADH  (cytosol)
   MetaNetX MNXR79602

6. Leucine Transaminase, EC 2.6.1.42, 2.6.1.6, 2.6.1.67
   2-Oxoglutarate + L-leucine <-> 4-methyl-2-oxopentanoate + L-glutamate  (cytosol)
   Genes: 1111076.3.1059_18.peg
   Rhea 18324; KEGG R01090; MetaNetX MNXR96229

7. 2-oxoisovalerate dehydrogenase (acylating; 4-methyl-2-oxopentaoate), EC 1.2.1.25
   4-methyl-2-oxopentanoate + CoA + NAD+ <-> CO2 + Isovaleryl-CoA + NADH  (cytosol)
   MetaNetX MNXR3955

8. 3 hydroxyisobutyrate dehydrogenase, EC 1.1.1.31
   3-hydroxy-2-methylpropanoate + NAD+ -> 2-methyl-3-oxopropanoate + H+ + NADH  (cytosol)
   Genes: WP_002788892.1
   MetaNetX MNXR2960

9. (2R,3S)-3-methylmalate:NAD+ oxidoreductase
   D-erythro-3-Methylmalate + NAD+ -> 2-Oxobutanoate + CO2 + NADH  (cytosol)
   Genes: 1111076.3.777.peg

10. (S)-2-Aceto-2-hydroxybutanoate pyruvate-lyase (carboxylating), EC 2.2.1.6
   2-Oxobutanoate + Hydroxy ethyl Thiamin diphosphate <-> (S)-2-Aceto-2-hydroxybutanoate + Thiamine diphosphate  (cytosol)
   Genes: 1111076.3.1694_7.peg or 1111076.3.1695_6.peg
   MetaNetX MNXR79679

11. (S)-2-Aceto-2-hydroxybutanoate isomerase, EC 1.1.1.86, 5.4.99.3
   (S)-2-Aceto-2-hydroxybutanoate <-> (R)-3-Hydroxy-3-methyl-2-oxopentanoate  (cytosol)
   Genes: (WP_002858483.1 or CJMHH5_RS08335) or (CJMHH5_RS08335 or WP_002858483.1)
   MetaNetX MNXR76597

12. (R)-2,3-Dihydroxy-3-methylpentanoate:NADP+ oxidoreductase, EC 1.1.1.86
   (R)-2,3-Dihydroxy-3-methylpentanoate + NADP+ <-> (R)-3-Hydroxy-3-methyl-2-oxopentanoate + H+ + NADPH  (cytosol)
   Genes: (CJMHH5_RS08335 or WP_002858483.1) or (WP_002858483.1 or CJMHH5_RS08335)
   MetaNetX MNXR83171

13. ketol-acid reductoisomerase (2-Acetolactate), EC 1.1.1.86
   (S)-2-Aceto-2-hydroxybutanoate + H+ + NADPH <-> (R)-2,3-Dihydroxy-3-methylpentanoate + NADP+  (cytosol)
   Genes: 1111076.3.1639.peg

14. Dihydroxy-acid dehydratase (2,3-dihydroxy-3-methylpentanoate), EC 4.2.1.9
   (R)-2,3-Dihydroxy-3-methylpentanoate -> 3-methyl-2-oxopentanoate + H2O  (cytosol)
   Genes: 1111076.3.801.peg
   MetaNetX MNXR79704

15. pyruvatethiamin diphosphate acetaldehydetransferase, EC 2.2.1.6
   H+ + Pyruvate + Thiamine diphosphate -> CO2 + Hydroxy ethyl Thiamin diphosphate  (cytosol)
   Genes: (CJMHH5_RS08625 and (WP_002852211.1 or CJMHH5_RS08620)) or WP_002852093.1
   MetaNetX MNXR73600

16. 2-Acetolactate pyruvate-lyase (carboxylating), EC 2.2.1.6
   (S)-2-Acetolactate + Thiamine diphosphate <-> Hydroxy ethyl Thiamin diphosphate + Pyruvate  (cytosol)
   Genes: 1111076.3.1694_7.peg or 1111076.3.1695_6.peg
   MetaNetX MNXR70454

17. acetolactate synthase, EC 2.2.1.6
   H+ + 2 Pyruvate -> (S)-2-Acetolactate + CO2  (cytosol)
   Genes: WP_002852093.1
   MetaNetX MNXR68259

18. (S)-2-Acetolactate isomerase, EC 5.4.99.3, 1.1.1.86
   (S)-2-Acetolactate <-> 2-Oxo-3-hydroxyisovalerate  (cytosol)
   Genes: 1111076.3.1639.peg
   MetaNetX MNXR74397

19. ketol-acid reductoisomerase (2,3-dihydroxy-3-methylbutanoate), EC 1.1.1.86
   (R)-2,3-Dihydroxy-3-methylbutanoate + NADP+ <-> 2-Oxo-3-hydroxyisovalerate + H+ + NADPH  (cytosol)
   Genes: 1111076.3.1639.peg
   MetaNetX MNXR74267

20. ketol-acid reductoisomerase (2,3-dihydroxy-3-methylbutanoate), EC 1.1.1.86
   (R)-2,3-Dihydroxy-3-methylbutanoate + NADP+ <-> (S)-2-Acetolactate + H+ + NADPH  (cytosol)
   Genes: 1111076.3.1639.peg
   MetaNetX MNXR69294

21. 3-isopropylmalate dehydrogenase (EC 1.1.1.85)
   3-Carboxy-2-hydroxy-4-methylpentanoate + NAD+ <-> 3-Carboxy-4-methyl-2-oxopentanoate + H+ + NADH  (cytosol)
   Genes: 1111076.3.777.peg
   MetaNetX MNXR3132

22. 2-Oxo-4-methyl-3-carboxypentanoate decarboxylation, EC 1.1.1.85
   3-Carboxy-4-methyl-2-oxopentanoate + H+ -> 4-methyl-2-oxopentanoate + CO2  (cytosol)
   MetaNetX MNXR3962

23. 3-isopropylmalate dehydratase, EC 4.2.1.33
   3-Carboxy-2-hydroxy-4-methylpentanoate <-> 2-Isopropylmaleate + H2O  (cytosol)
   Genes: 1111076.3.775_16.peg or 1111076.3.776_15.peg
   MetaNetX MNXR3134

24. 2-isopropylmalate hydratase, EC 4.2.1.33
   2-Isopropylmaleate + H2O <-> 3-Carboxy-3-hydroxy-4-methylpentanoate  (cytosol)
   Genes: 1111076.3.775_16.peg or 1111076.3.776_15.peg
   MetaNetX MNXR3133

Genes: CJMHH5_RS08335, WP_002858483.1, 1111076.3.778.peg, 1111076.3.1694_7.peg, 1111076.3.1695_6.peg, WP_002852093.1, CJMHH5_RS08625, WP_002852211.1, CJMHH5_RS08620, 1111076.3.1639.peg, 1111076.3.801.peg, WP_002788892.1, 1111076.3.1059_18.peg, 1111076.3.777.peg, 1111076.3.775_16.peg, 1111076.3.776_15.peg